A KEGG organism pathway
Organism: Escherichia coli O150:H5 SE15 (commensal) (Prokaryotes > Bacteria > Enterobacteria > Escherichia)
Projected from a reference pathway through KEGG orthologs, so not all of it need apply to this organism.

[Reactions]
- 5-Fluoromuconolactone => 2-Maleylacetate. 5-Fluoromuconolactone + H2O <=> 2-Maleylacetate + Hydrofluoric acid (R08120, EC 3.1.1.45). Catalysed by carboxymethylenebutenolidase: ECSF_2830, ECSF_3682.
- 4-Fluoromuconolactone => 2-Maleylacetate. 4-Fluoromuconolactone + H2O <=> 2-Maleylacetate + Hydrofluoric acid (R08121, EC 3.1.1.45). Catalysed by carboxymethylenebutenolidase: ECSF_2830, ECSF_3682.

The pathway described above: Fluorobenzoate degradation - Escherichia coli O150:H5 SE15 (commensal)
KEGG pathway ese00364
Class: Metabolism > Xenobiotics biodegradation and metabolism
